# Sesquiterpenoid and triterpenoid biosynthesis - Nostoc sp. UHCC 0702
KEGG pathway nosu00909
Organism: Nostoc sp. UHCC 0702 (Prokaryotes > Bacteria > Cyanobacteriota > Nostoc)
Projected from a reference pathway through KEGG orthologs, so not all of it need apply to this organism.
Only part of this genome's gene assignments is listed here.
Class: Metabolism > Metabolism of terpenoids and polyketides

Reactions
- Squalene <=> Diploptene (R07322, EC 5.4.99.17). Catalysed by squalene-hopene/tetraprenyl-beta-curcumene cyclase: shc (JYQ62_00060).
- Squalene => Diplopterol. Squalene + H2O <=> Diplopterol (R07323, EC 4.2.1.129). Catalysed by squalene-hopene/tetraprenyl-beta-curcumene cyclase: shc.
- trans,trans-Farnesyl diphosphate => 5-epi-alpha-Selinene. trans,trans-Farnesyl diphosphate <=> 5-epi-alpha-Selinene + Diphosphate (R09890, EC 4.2.3.90). Catalysed by 5-epi-alpha-selinene synthase: JYQ62_23200.
